A KEGG organism pathway
Organism: Lactobacillus helveticus H9 (Prokaryotes > Bacteria > Bacilli > Lactobacillus)
Projected from a reference pathway through KEGG orthologs, so not all of it need apply to this organism.

Reaction sequence 1:
1. Acetyl-CoA <=> Acetyl phosphate. Acetyl-CoA + Orthophosphate <=> CoA + Acetyl phosphate (R00230, EC 2.3.1.8). Catalysed by phosphate acetyltransferase: eutD (LBH_0603).
2. Acetyl phosphate <=> Acetate. ATP + Acetate <=> ADP + Acetyl phosphate (R00315, EC 2.7.2.1). Catalysed by acetate kinase: LBH_0401, LBH_0635.

Further reactions:
* Acetyl-CoA => Malonyl-CoA. ATP + Acetyl-CoA + HCO3- <=> ADP + Orthophosphate + Malonyl-CoA (R00742, EC 6.4.1.2). Catalysed by acetyl-CoA carboxylase, biotin carboxylase subunit: LBH_1616; acetyl-CoA carboxylase carboxyl transferase subunit alpha: LBH_1614; acetyl-CoA carboxylase carboxyl transferase subunit beta: LBH_1615; acetyl-CoA carboxylase biotin carboxyl carrier protein: LBH_1618.
* Fumarate <=> (S)-Malate. (S)-Malate <=> Fumarate + H2O (R01082, EC 4.2.1.2). Catalysed by fumarate hydratase, class II: fumC (LBH_0796).
* Acetoacetyl-CoA => Acetyl-CoA. 2 Acetyl-CoA <=> CoA + Acetoacetyl-CoA (R00238, EC 2.3.1.9). Catalysed by acetyl-CoA C-acetyltransferase: LBH_0530.
* Phosphoenolpyruvate => Oxaloacetate. Orthophosphate + Oxaloacetate <=> H2O + Phosphoenolpyruvate + CO2 (R00345, EC 4.1.1.31). Catalysed by phosphoenolpyruvate carboxylase: LBH_0964.
* Formate + Tetrahydrofolate => 10-Formyltetrahydrofolate. Tetrahydrofolate + Formate + ATP <=> ADP + Orthophosphate + 10-Formyltetrahydrofolate (R00943, EC 6.3.4.3). Catalysed by formate--tetrahydrofolate ligase: LBH_1027, LBH_1286.
* 10-Formyltetrahydrofolate => 5,10-Methenyltetrahydrofolate. 5,10-Methenyltetrahydrofolate + H2O <=> 10-Formyltetrahydrofolate + H+ (R01655, EC 3.5.4.9). Catalysed by methylenetetrahydrofolate dehydrogenase (NADP+) / methenyltetrahydrofolate cyclohydrolase: LBH_1175.
* 5,10-Methenyltetrahydrofolate => 5,10-Methylenetetrahydrofolate. 5,10-Methylenetetrahydrofolate + NADP+ <=> 5,10-Methenyltetrahydrofolate + NADPH (R01220, EC 1.5.1.5). Catalysed by methylenetetrahydrofolate dehydrogenase (NADP+) / methenyltetrahydrofolate cyclohydrolase: LBH_1175.
* 5,10-Methylenetetrahydrofolate => 5-Methyltetrahydrofolate. 5-Methyltetrahydrofolate + NAD+ <=> 5,10-Methylenetetrahydrofolate + NADH + H+ (R07168, EC 1.5.1.54). Catalysed by methylenetetrahydrofolate reductase (NADH): LBH_1605.

Name of this pathway: Carbon fixation pathways in prokaryotes - Lactobacillus helveticus H9
KEGG pathway lhh00720
Class: Metabolism > Energy metabolism

Carbon fixation is an important pathway for autotrophs living in various environments. Plants and cyanobacteria fix CO2 as organic compounds using solar energy mainly by the reductive pentose phosphate cycle (also called Calvin cycle, Calvin-Benson cycle, or Calvin-Benson-Bassham cycle). There are, at least, five additional carbon fixation pathways known to exist in autotrophic bacteria and archaea, which differ in reducing compounds, energy source, and oxygen sensitivity of enzymes. (i) The reductive citric acid cycle (Arnon-Buchanan cycle) is found in microaerophiles and anaerobes, such as green sulfur bacteria. In one complete turn of this cycle, four molecules of CO2 are fixed by the enzymes that are sensitive to oxygen, resulting in the production of one molecule of oxaloacetate, which is itself an intermediate of the cycle. (ii) The reductive acetyl-CoA pathway (Wood-Ljungdahl pathway) is found in strictly anaerobic bacteria and archaea (Proteobacteria, Planctomycetes, Spirochaetes, and Euryarchaeota), some of which are methane-forming. A bifunctional enzyme, carbon monoxide dehydrogenase/acetyl-CoA synthase, catalyzes the reactions from CO2 to CO and from CO2 to a methyl group, and then to generate acetyl-CoA. (iii) The 3-hydroxypropionate bicycle is found in some green non-sulphur bacteria of the family Chloroflexaceae. In one complete turn of this bicycle, three molecules of bicarbonate are converted into one molecule of pyruvate. In addition, this bicycle provides the secondary benefit of useful intermediates for biosynthesis: acetyl-CoA, glyoxylate, and succinyl-CoA. (iv) The hydroxypropionate-hydroxybutyrate cycle is found in aerobic Crenarchaeota, Acidianus, Metallosphaera, and Sulfolobales. Some of the intermediates and the carboxylation reactions are the same as in the 3-hydroxypropionate bicycle. One complete turn of this cycle generates two molecules of acetyl-CoA, one of which is reutilized in the the cycle and the other is removed for cell material biosynthesis. (v) The dicarboxylate-hydroxybutyrate cycle was named after its intermediates: succinate (a kind of dicarboxylate) and hydroxybutyrate. This cycle has been found only in Ignicoccus hospitals, a strictly anaerobic hyperthermophilic archaea. Recent genome study suggests that this cycle may exist in Desulfurococcales (to which Ignicoccus belongs) and Thermoproteales (a taxon close to the origin of archaea). The first half of the cycle, from acetyl-CoA to succinate-CoA, corresponds to the reductive citric acid cycle and the latter half of the cycle, from succinate-CoA to two molecules of acetyl-CoA, corresponds to the hydroxypropionate-hydroxybutyrate cycle.

Modules complete in this genome:
* Phosphate acetyltransferase-acetate kinase pathway, acetyl-CoA => acetate (M00579)
